AGORA 1.03 Brachyspira pilosicoli B2904, a genome-scale metabolic model of Brachyspira pilosicoli B2904: subsystems with one or two reactions

1. 4-Nitrophenyl phosphate phosphohydrolase
   4-nitrophenyl phosphate(2-) + H2O -> H+ + phosphate + 4-Hydroxynitrobenzene, p-Nitrophenol  (cytosol)
   Genes: g.24488.CDS.2293
2. Acylamide aminohydrolase
   Benzamide + H2O -> benzoate + Ammonium  (cytosol)
   Genes: g.24488.CDS.2364
Subsystem: Aminobenzoate degradation

1. 4-carboxymuconolactone decarboxylase, EC 4.1.1.44
   2-Carboxy-2,5-dihydro-5-oxofuran-2-acetate + H+ -> 5-Oxo-4,5-dihydrofuran-2-acetate + CO2  (cytosol)
   Genes: g.24488.CDS.193
Subsystem: Benzoate degradation

1. Coproporphyrinogen Oxidase (O2 Required), EC 1.3.3.3
   Coproporphyrinogen III + 2 H+ + O2 -> 2 CO2 + 2 H2O + Protoporphyrinogen IX  (cytosol)
   Genes: g.24488.CDS.495 or g.24488.CDS.228 or g.24488.CDS.376
2. Ferrochelatase, Cytosol
   Fe2+ + Protoporphyrin -> 2 H+ + Protoheme  (cytosol)
   Genes: g.24488.CDS.1398
Subsystem: Heme synthesis

1. Glucose-1-Phosphate Thymidylyltransferase, EC 2.7.7.24
   dTTP + D-Glucose 1-phosphate + H+ -> dTDP-glucose(2-) + Diphosphate  (cytosol)
   Genes: g.24488.CDS.2258
2. DTDPglucose 4, 6-Dehydratase, EC 4.2.1.46
   dTDP-glucose(2-) -> dTDP-4-dehydro-6-deoxy-alpha-D-glucose(2-) + H2O  (cytosol)
   Genes: g.24488.CDS.2279
Subsystem: Nucleotide sugar metabolism

1. Glutamyl-tRNA synthetase, EC 6.1.1, 6.1.1.17, 6.1.1.24
   ATP + L-glutamate(1-) + tRNA (Glu) -> AMP + L-Glutamyl-tRNA(Glu) + Diphosphate  (cytosol)
   Genes: g.24488.CDS.1631
Subsystem: tRNA Charging

1. GTP Cyclohydrolase I, EC 3.5.4.16
   GTP + H2O -> 7,8-dihydroneopterin 3-triphosphate(4-) + Formate + H+  (cytosol)
   Genes: g.24488.CDS.508
Subsystem: Tetrahydrobiopterin metabolism

1. isochorismatase, EC 3.3.2.1
   H2O + Isochorismate -> 2,3-Dihydro-2,3-dihydroxybenzoate + pyruvate  (cytosol)
   Genes: g.24488.CDS.2653
Subsystem: Biosynthesis of siderophore group nonribosomal peptides

1. Mevalonate Kinase (ATP) Cytosol
   ATP + (R)-mevalonate -> (R)-5-phosphonatomevalonate(3-) + ADP + H+  (cytosol)
   Genes: g.24488.CDS.1721
Subsystem: Squalene and cholesterol synthesis

1. Sialidase, Cytosol (Neu2)
   GT1b + H2O -> N-acetylneuraminate + GD1b  (cytosol)
   Genes: g.24488.CDS.2432
Subsystem: O-Glycan degradation

1. Inorganic Triphosphatase, EC 3.6.1.25
   H2O + triphosphate(5-) -> H+ + phosphate + Diphosphate  (cytosol)
2. Peroxidase (Multiple Substrates), EC 1.11.1.21, 1.11.1.6, 1.11.1.7
   Hydrogen peroxide + methanol -> formaldehyde + 2 H2O  (cytosol)
   Genes: g.24488.CDS.1729
Subsystem: Miscellaneous

1. NADPH protein-disulfide oxidoreductase
   NADP+ + Protein dithiol <-> H+ + NADPH + Protein disulfide  (cytosol)
   Genes: g.24488.CDS.1325 or g.24488.CDS.327
2. Peptide-methionine thioredoxin-disulfide S-oxidoreductase
   H2O + Peptide-L-methionine + Oxidized thioredoxin <-> Peptide-L-methionine (R)-S-oxide + Reduced thioredoxin  (cytosol)
   Genes: g.24488.CDS.2535 or g.24488.CDS.584
Subsystem: Others

1. Retinol Dehydrogenase (All-Trans), EC 1.1.1.1, 1.1.1.105
   NAD+ + All-trans-Retinol <-> H+ + NADH + All-trans-Retinal  (cytosol)
   Genes: g.24488.CDS.2090 or g.24488.CDS.2376 or g.24488.CDS.2268 or g.24488.CDS.136 or g.24488.CDS.506 or g.24488.CDS.588
Subsystem: Vitamin A metabolism

1. Sedoheptulose 1,7-bisphosphate 1-phosphohydrolase
   H2O + Sedoheptulose 1,7-bisphosphate -> phosphate + Sedoheptulose 7-phosphate  (cytosol)
   Genes: g.24488.CDS.62 or g.24488.CDS.2511
Subsystem: Carbon fixation in photosynthetic organisms

1. Se-Adenosylselenohomocysteine Hydrolase, EC 3.3.1.1
   H2O + Se-Adenosylselenohomocysteine -> Adenosine + Selenohomocysteine  (cytosol)
   Genes: g.24488.CDS.2653
2. Selenophosphate Synthase, EC 2.7.9.3
   ATP + H2O + Selenide -> AMP + phosphate + Selenophosphate  (cytosol)
   Genes: g.24488.CDS.254
Subsystem: Selenoamino acid metabolism

1. Thioredoxin reductase (EC 1.8.1.9)
   H+ + NADPH + Oxidized thioredoxin <-> NADP+ + Reduced thioredoxin  (cytosol)
   Genes: g.24488.CDS.944 or g.24488.CDS.2563 or g.24488.CDS.1926
2. Thiosulfate thiol sulfurtransferase
   2 Reduced glutathione + thiosulfate(2-) <-> Oxidized glutathione + Hydrogen sulfide + Sulfite  (cytosol)
   Genes: g.24488.CDS.1597 or g.24488.CDS.2649 or g.24488.CDS.1190
Subsystem: Sulfur metabolism

1. Alcohol Dehydrogenase Bile Acid Biosynthesis
   NAD+ + 5beta-cholestane-3alpha,7alpha,26-triol <-> H+ + NADH + 3alpha,7alpha-dihydroxy-5beta-cholestan-26-al  (cytosol)
   Genes: g.24488.CDS.588 or g.24488.CDS.136 or g.24488.CDS.506 or g.24488.CDS.2090 or g.24488.CDS.2268 or g.24488.CDS.2376
Subsystem: Bile acid synthesis